# Cardiolipin Biosynthesis CL(10:0/13:0/i-18:0/i-20:0) (SMP0177379, PW179071)

Organism: Homo sapiens
Category: Metabolite Pathway / Metabolic

## Description
Cardiolipin (CL) is an important component of the inner mitochondrial membrane where it constitutes about 20% of the total lipid composition. It is essential for the optimal function of numerous enzymes that are involved in mitochondrial energy metabolism (Wikipedia). Cardiolipin biosynthesis occurs mainly in the mitochondria, but there also exists an alternative synthesis route for CDP-diacylglycerol that takes place in the endoplasmic reticulum. This second route may supplement this pathway. All membrane-localized enzymes are coloured dark green in the image. First, dihydroxyacetone phosphate (or glycerone phosphate) from glycolysis is used by the cytosolic enzyme glycerol-3-phosphate dehydrogenase [NAD(+)] to synthesize sn-glycerol 3-phosphate. Second, the mitochondrial outer membrane enzyme glycerol-3-phosphate acyltransferase esterifies an acyl-group to the sn-1 position of sn-glycerol 3-phosphate to form 1-acyl-sn-glycerol 3-phosphate (lysophosphatidic acid or LPA). Third, the enzyme 1-acyl-sn-glycerol-3-phosphate acyltransferase converts LPA into phosphatidic acid (PA or 1,2-diacyl-sn-glycerol 3-phosphate) by esterifying an acyl-group to the sn-2 position of the glycerol backbone. PA is then transferred to the inner mitochondrial membrane to continue cardiolipin synthesis. Fourth, magnesium-dependent phosphatidate cytidylyltransferase catalyzes the conversion of PA into CDP-diacylglycerol. Fifth, CDP-diacylglycerol--glycerol-3-phosphate 3-phosphatidyltransferase synthesizes phosphatidylglycerophosphate (PGP). Sixth, phosphatidylglycerophosphatase and protein-tyrosine phosphatase dephosphorylates PGP to form phosphatidylglycerol (PG). Last, cardiolipin synthase catalyzes the synthesis of cardiolipin by transferring a phosphatidyl group from a second CDP-diacylglycerol to PG. It requires a divalent metal cation cofactor.

## Reactions among these elements
1. Dihydroxyacetone phosphate + NADH => Glycerol 3-phosphate + NAD; catalysed by Glycerol-3-phosphate dehydrogenase [NAD(+)], cytoplasmic (GPD1)
2. Decanoyl-CoA + Glycerol 3-phosphate => Coenzyme A + LysoPA(10:0/0:0); catalysed by Glycerol-3-phosphate acyltransferase (GPAM), glycerol-3-phosphate acyltransferase
3. LysoPA(10:0/0:0) + Tridecanoyl-CoA => Coenzyme A + PA(10:0/13:0); catalysed by 1-Acyl-sn-glycerol-3-phosphate acyltransferase epsilon

## Proteins
Glycerol-3-phosphate dehydrogenase [NAD(+)], cytoplasmic (GPD1, P21695); 1-Acyl-sn-glycerol-3-phosphate acyltransferase epsilon (AGPAT5, Q9NUQ2); Phosphatidate cytidylyltransferase 2 (CDS2, O95674); CDP-diacylglycerol--glycerol-3-phosphate 3-phosphatidyltransferase, mitochondrial (PGS1, Q32NB8); Phosphatidylglycerophosphatase and protein-tyrosine phosphatase 1 (PTPMT1, Q8WUK0); Cardiolipin synthase (CRLS1, Q9UJA2); Glycerol-3-phosphate acyltransferase

## Genes in the diagram
GPAM

## Metabolites
CDP-DG(i-18:0/i-20:0); Coenzyme A; Cytidine monophosphate; Cytidine triphosphate; Decanoyl-CoA; Dihydroxyacetone phosphate; Glycerol 3-phosphate; Hydrogen Ion; LysoPA(10:0/0:0); NAD; NADH; PA(10:0/13:0); PG(16:0/16:0); Phosphate; Pyrophosphate; Tridecanoyl-CoA; Water

## References
PMID 16678169, PMID 21173190, PMID 22409430, PMID 18238778, PMID 16460752, PMID 24549054, PMID 7772607, PMID 14702039, PMID 17974005